A KEGG organism pathway
Organism: Erwinia pyrifoliae Ep1/96 (Prokaryotes > Bacteria > Enterobacteria > Erwinia)
The steps and any description are KEGG's general ones. This genome's genes are matched to them by orthology.

[Reactions]
  UDP-glucose <=> UDP-glucuronate. UDP-glucose + H2O + 2 NAD+ <=> UDP-glucuronate + 2 NADH + 2 H+ (R00286, EC 1.1.1.22). Catalysed by UDPglucose 6-dehydrogenase: ugd (EpC_16460).
  Pectate => Digalacturonate. Pectate + H2O <=> Digalacturonate + Pectate (R02360, EC 3.2.1.15). Catalysed by polygalacturonase: pehA (EpC_14670).
  D-Glucose 1-phosphate => UDP-glucose. UTP + D-Glucose 1-phosphate <=> Diphosphate + UDP-glucose (R00289, EC 2.7.7.9). Catalysed by UTP--glucose-1-phosphate uridylyltransferase: galF (EpC_13970), galU (EpC_16450).
  2,5-Dioxopentanoate => 2-Oxoglutarate. 2,5-Dioxopentanoate + NADP+ + H2O <=> 2-Oxoglutarate + NADPH + H+ (R00264, EC 1.2.1.26). Catalysed by 2,5-dioxopentanoate dehydrogenase: EpC_10390.
  Pectate => D-Galacturonate. Pectate + H2O <=> D-Galacturonate + Pectate (R01982, EC 3.2.1.15). Catalysed by polygalacturonase: pehA.
  D-Ribulose 5-phosphate <=> D-Xylulose 5-phosphate (R01529, EC 5.1.3.1). Catalysed by ribulose-phosphate 3-epimerase: rpe (EpC_34110).
  D-Ribulose <=> D-Ribulose 5-phosphate. ATP + D-Ribulose <=> ADP + D-Ribulose 5-phosphate (R01526, EC 2.7.1.16). Catalysed by L-ribulokinase: araB (EpC_18600).
  L-Arabinose <=> L-Ribulose (R01761, EC 5.3.1.4). Catalysed by L-arabinose isomerase: araA (EpC_18610).
  L-Ribulose <=> L-Ribulose 5-phosphate. ATP + L-Ribulose <=> ADP + L-Ribulose 5-phosphate (R02439, EC 2.7.1.16). Catalysed by L-ribulokinase: araB.
  L-Ribulose 5-phosphate <=> D-Xylulose 5-phosphate (R05850, EC 5.1.3.4). Catalysed by L-ribulose-5-phosphate 4-epimerase: araD (EpC_16920).
  D-Arabitol <=> D-Xylulose. D-Arabitol + NAD+ <=> D-Xylulose + NADH + H+ (R05604, EC 1.1.1.11). Catalysed by D-arabinitol 4-dehydrogenase: dalD (EpC_36240).

The pathway described above: Pentose and glucuronate interconversions - Erwinia pyrifoliae Ep1/96
KEGG pathway epy00040
Class: Metabolism > Carbohydrate metabolism
